One subsystem of NT5020 (franciscozorrilla/melanie_screen_GEMs), a genome-scale metabolic model of an organism or community that the file does not name: 5 reactions and 5 genes.
The model file names no subsystems; reactions are grouped by the subsystem or pathway that their identifiers have in BiGG, VMH, KEGG or MetaCyc, so a group may be only a fragment of its pathway.

reaction | equation | compartment | EC | gene rule | PMID
Glutaminase | L-Glutamine + H2O -> L-Glutamate + Ammonium | periplasm | 6.3.5.5 | NC_014371_1_240 | -
Glutamine synthetase | ATP + L-Glutamate + Ammonium -> ADP + L-Glutamine + H+ + Phosphate | cytosol | 6.3.1.2 | NC_014370_1_230 or NC_014370_1_542 | -
Glutaminase | L-Glutamine + H2O -> L-Glutamate + Ammonium | cytosol | 6.3.5.5 | NC_014370_1_20 | -
Glutamate dehydrogenase  NAD | L-Glutamate + H2O + NAD+ -> 2-Oxoglutarate + H+ + NADH + Ammonium | cytosol | 1.4.1.4 | NC_014370_1_601 | -
Glutamate dehydrogenase (NADP) | L-Glutamate + H2O + NADP+ <-> 2-Oxoglutarate + H+ + NADPH + Ammonium | cytosol | 1.4.1.4 | NC_014370_1_601 | -

Genes: NC_014370_1_230, NC_014370_1_542, NC_014370_1_601, NC_014370_1_20, NC_014371_1_240

Subsystem: Glutamate metabolism